Model Exported from COBRA Toolbox (emilpaulitz/PCM), a genome-scale metabolic model of an organism or community that the file does not name: subsystems with one or two reactions (part 1 of 2)

UMP synthesis
1. CBP synthase, EC 6.3.5.5
   H2O, water + 2 Adenosine 5-triphosphate + Glutamine + Bicarbonate => 2 Adenosine 5-diphosphate + Orthophosphate + Glutamate + 2 H+, proton + Carbamoyl phosphate  (chloroplast)
   Genes: ATTul_0_1G36750 and ATTul_0_3G36640

CDP-diacylglycerol synthesis, chloroplast
1. CDP-diacylglycerol synthase, EC 2.7.7.41
   H+, proton [chloroplast] + Cytidine triphosphate [chloroplast] + [GP1001] PA(18:1(9Z)/16:0), prokaryotic [chloroplastMembrane] => Diphosphate, Pyrophosphate [chloroplast] + [GP1301] CDP-DG(18:1(9Z)/16:0), prokaryotic [chloroplastMembrane]
   Genes: ATTul_0_2G43940
2. CDP-diacylglycerol synthase, EC 2.7.7.41
   H+, proton [chloroplast] + Cytidine triphosphate [chloroplast] + [GP1001] PA(18:1(9Z)/16:0), prokaryotic [chloroplastMembrane] => Diphosphate, Pyrophosphate [chloroplast] + [GP1301] CDP-DG(18:1(9Z)/16:0), prokaryotic [chloroplastMembrane]
   Genes: ATTul_0_3G55230

MetaCyc:geranyl diphosphate biosynthesis
1. dimethylallyltranstransferase_d0, EC 2.5.1.1
   [PR0101] Isopentenyl_diphosphate + Dimethylallyl_diphosphate => Diphosphate, Pyrophosphate + Geranyl_diphosphate  (chloroplast)

THF recycling
1. For-THF ligase, EC 6.3.4.3
   Adenosine 5-triphosphate + Formate + 5,6,7,8-Tetrahydrofolate => Adenosine 5-diphosphate + Orthophosphate + 10-Formyltetrahydrofolate  (chloroplast)

lysophosphatidic acid synthesis, chloroplast
1. glycerol 3-phosphate acyltransferase, EC 2.3.1.15
   sn-Glycerol 3-phosphate [chloroplast] + [FA0706] 16:0-acp [Hexadecanoyl-[acyl-carrier-protein]] [chloroplast] => holo-[acyl-carrier-protein] [chloroplast] + [GP1005] LPA(16:0/0:0) [chloroplastMembrane]
   Genes: ATTul_0_1G38800
2. glycerol 3-phosphate acyltransferase, EC 2.3.1.15
   sn-Glycerol 3-phosphate [chloroplast] + [FA0706] 18:1(9Z)-acp [Oleoyl-(acyl-carrier-protein)] [chloroplast] => holo-[acyl-carrier-protein] [chloroplast] + [GP1005] LPA(18:1(9Z)/0:0), prokaryotic [chloroplastMembrane]
   Genes: ATTul_0_1G38800

MetaCyc:L-glutamine biosynthesis I
1. Gln synthetase, EC 6.3.1.2
   Adenosine 5-triphosphate + Glutamate + Ammonia => Adenosine 5-diphosphate + Orthophosphate + Glutamine + H+, proton  (chloroplast)
   Genes: ATTul_0_5G35710

MetaCyc:ammonia assimilation cycle I
1. Gln synthetase, EC 6.3.1.2
   Adenosine 5-triphosphate + Glutamate + Ammonia => Adenosine 5-diphosphate + Orthophosphate + Glutamine + H+, proton  (chloroplast)
   Genes: ATTul_0_5G35710
2. L-glutamate:NAD+ oxidoreductase (transaminating), EC 1.4.1.14
   Nicotinamide adenine dinucleotide - reduced + alpha-Ketoglutarate, 2-Oxoglutarate + Glutamine + H+, proton => 2 Glutamate + Nicotinamide adenine dinucleotide  (chloroplast)
   Genes: ATTul_0_5G51990

glutamine synthesis
1. Gln synthetase, EC 6.3.1.2
   Adenosine 5-triphosphate + Glutamate + Ammonia => Adenosine 5-diphosphate + Orthophosphate + Glutamine + H+, proton  (chloroplast)
   Genes: ATTul_0_5G35710

lipid remodeling, heat shock stress
1. heat Inducible Lipase, EC 3.1.1.-
   H2O, water [chloroplast] + [GL0501] MGDG(18:2(9Z,12Z)_18:3(9Z,12Z,15Z)) [chloroplastMembrane] => H+, proton [chloroplast] + [FA0101] FA 18:3(9Z,12Z,15Z) [chloroplastMembrane] + [GL0401] MGMG(0:0/18:2(9Z,12Z)) [chloroplast]

MetaCyc:L-methionine biosynthesis II
1. H-Ser kinase, EC 2.7.1.39
   Adenosine 5-triphosphate + Homoserine => Adenosine 5-diphosphate + H+, proton + O-Phosphohomoserine  (chloroplast)
   Genes: ATTul_0_2G17490
2. 5-Methyltetrahydropteroyltri-L-glutamate:L-homocysteine S-methyltransferase, EC 2.1.1.14
   5-Methyltetrahydropteroyltri-L-glutamate + Homocysteine => L-Methionine + Tetrahydropteroyltri-L-glutamate  (chloroplast)
   Genes: ATTul_0_5G28350

phosphatidic acid synthesis, chloroplast
1. 1-acyl-sn-glycerol-3-phosphate acyltransferase, EC 2.3.1.n4
   [FA0706] 16:0-acp [Hexadecanoyl-[acyl-carrier-protein]] [chloroplast] + [GP1005] LPA(16:0/0:0) [chloroplastMembrane] => holo-[acyl-carrier-protein] [chloroplast] + [GP1001] PA(16:0/16:0) [chloroplastMembrane]
2. 1-acyl-sn-glycerol-3-phosphate acyltransferase, EC 2.3.1.n4
   [FA0706] 16:0-acp [Hexadecanoyl-[acyl-carrier-protein]] [chloroplast] + [GP1005] LPA(18:1(9Z)/0:0), prokaryotic [chloroplastMembrane] => holo-[acyl-carrier-protein] [chloroplast] + [GP1001] PA(18:1(9Z)/16:0), prokaryotic [chloroplastMembrane]

MetaCyc:NADP biosynthesis
1. NAD kinase, EC 2.7.1.23
   Adenosine 5-triphosphate + Nicotinamide adenine dinucleotide => Nicotinamide adenine dinucleotide phosphate + Adenosine 5-diphosphate + H+, proton  (chloroplast)
   Genes: ATTul_0_1G30050

NADP synthesis
1. NAD kinase, EC 2.7.1.23
   Adenosine 5-triphosphate + Nicotinamide adenine dinucleotide => Nicotinamide adenine dinucleotide phosphate + Adenosine 5-diphosphate + H+, proton  (chloroplast)
   Genes: ATTul_0_1G30050

MetaCyc:nitrate reduction II (assimilatory)
1. Fd-NO2 reductase, EC 1.7.7.1
   8 H+, proton + 6 Reduced ferredoxin + Nitrite => 2 H2O, water + 6 Oxidized ferredoxin + Ammonia  (chloroplast)
   Genes: ATTul_0_2G16300

nitrate assimilation
1. Fd-NO2 reductase, EC 1.7.7.1
   8 H+, proton + 6 Reduced ferredoxin + Nitrite => 2 H2O, water + 6 Oxidized ferredoxin + Ammonia  (chloroplast)
   Genes: ATTul_0_2G16300

phosphatidylglycerophosphate synthesis, chloroplast
1. phosphatidylglycerol-phosphate synthase, EC 2.7.8.5
   sn-Glycerol 3-phosphate [chloroplast] + [GP1301] CDP-DG(18:1(9Z)/16:0), prokaryotic [chloroplastMembrane] => H+, proton [chloroplast] + Cytidine 5-monophosphate [chloroplast] + [GP0501] PGP(18:1(9Z)/16:0), prokaryotic [chloroplastMembrane]
   Genes: ATTul_0_2G38090

NAD synthesis
1. Quinolinate synthase, EC 2.5.1.72
   glycerone phosphate + iminoaspartate => 2 H2O, water + Orthophosphate + H+, proton + quinolinate  (chloroplast)
   Genes: ATTul_0_5G48920
2. quinolinic acid phosphoribosyltransferase, EC 2.4.2.19
   2 H+, proton + quinolinate + 5-Phosphoribosyl 1-pyrophosphate => Diphosphate, Pyrophosphate + CO2, carbon dioxide + Nicotinic acid ribonucleotide  (chloroplast)

MetaCyc:L-glutamate biosynthesis IV
1. L-glutamate:NAD+ oxidoreductase (transaminating), EC 1.4.1.14
   Nicotinamide adenine dinucleotide - reduced + alpha-Ketoglutarate, 2-Oxoglutarate + Glutamine + H+, proton => 2 Glutamate + Nicotinamide adenine dinucleotide  (chloroplast)
   Genes: ATTul_0_5G51990

MetaCyc:nitric oxide biosynthesis I (plants)
1. L-arginine,NADPH:oxygen oxidoreductase (N-(omega)-hydroxyarginine-forming)
   Nicotinamide adenine dinucleotide phosphate - reduced + O2, oxygen + L-Arginine + H+, proton => H2O, water + Nicotinamide adenine dinucleotide phosphate + N(omega)-Hydroxyarginine  (chloroplast)
   Genes: ATTul_0_3G42700
2. N-(omega)-Hydroxyarginine,NADPH:oxygen oxidoreductase (nitric-oxide-forming)
   Nicotinamide adenine dinucleotide phosphate - reduced + 2 O2, oxygen + H+, proton + 2 N(omega)-Hydroxyarginine => 2 H2O, water + Nicotinamide adenine dinucleotide phosphate + 2 L-Citrulline + 2 Nitric oxide  (chloroplast)
   Genes: ATTul_0_3G42700

MetaCyc:glutathione-peroxide redox reactions
1. glutathione:NADP+ oxidoreductase, EC 1.8.1.7
   Nicotinamide adenine dinucleotide phosphate - reduced + H+, proton + Glutathione disulfide => Nicotinamide adenine dinucleotide phosphate + 2 Glutathione  (chloroplast)
   Genes: ATTul_0_3G49620
2. glutathione:hydrogen-peroxide oxidoreductase
   Hydrogen peroxide + 2 Glutathione => 2 H2O, water + Glutathione disulfide  (chloroplast)
   Genes: ATTul_0_4G39330
   Note: Imported from aragem model, gpr from Uniprot

MetaCyc:urea degradation II
1. urea amidohydrolase
   H2O, water + 2 H+, proton + Urea => CO2, carbon dioxide + 2 Ammonia  (chloroplast)
   Note: Evidence and GPR from Uniprot or BRENDA

MetaCyc:L-methionine degradation I (to L-homocysteine)
1. S-adenosyl-L-homocysteine hydrolase
   H2O, water + Adenosylhomocysteine => Adenosine + Homocysteine  (chloroplast)
   Note: Evidence and GPR from Uniprot or BRENDA

MetaCyc:S-adenosyl-L-methionine salvage II
1. S-adenosyl-L-homocysteine hydrolase
   H2O, water + Adenosylhomocysteine => Adenosine + Homocysteine  (chloroplast)
   Note: Evidence and GPR from Uniprot or BRENDA
2. 5-Methyltetrahydropteroyltri-L-glutamate:L-homocysteine S-methyltransferase, EC 2.1.1.14
   5-Methyltetrahydropteroyltri-L-glutamate + Homocysteine => L-Methionine + Tetrahydropteroyltri-L-glutamate  (chloroplast)
   Genes: ATTul_0_5G28350

MetaCyc:glycine degradation
1. L-serine ammonia-lyase, EC 4.3.1.19
   Serine => Pyruvate + Ammonia  (chloroplast)
   Genes: ATTul_0_3G18830

MetaCyc:L-alanine degradation II (to D-lactate)
1. L-glutamate:NAD+ oxidoreductase (deaminating)
   H2O, water + Glutamate + Nicotinamide adenine dinucleotide => Nicotinamide adenine dinucleotide - reduced + alpha-Ketoglutarate, 2-Oxoglutarate + H+, proton + Ammonia  (chloroplast)
   Genes: ATTul_0_5G51990
   Note: Imported from aragem model, gpr from Uniprot
2. L-glutamate:NAD+ oxidoreductase (deaminating) (reversible)
   Nicotinamide adenine dinucleotide - reduced + alpha-Ketoglutarate, 2-Oxoglutarate + H+, proton + Ammonia => H2O, water + Glutamate + Nicotinamide adenine dinucleotide  (chloroplast)
   Genes: ATTul_0_5G51990
   Note: Imported from aragem model, gpr from Uniprot

MetaCyc:L-glutamate degradation I
1. L-glutamate:NAD+ oxidoreductase (deaminating)
   H2O, water + Glutamate + Nicotinamide adenine dinucleotide => Nicotinamide adenine dinucleotide - reduced + alpha-Ketoglutarate, 2-Oxoglutarate + H+, proton + Ammonia  (chloroplast)
   Genes: ATTul_0_5G51990
   Note: Imported from aragem model, gpr from Uniprot
2. L-glutamate:NAD+ oxidoreductase (deaminating) (reversible)
   Nicotinamide adenine dinucleotide - reduced + alpha-Ketoglutarate, 2-Oxoglutarate + H+, proton + Ammonia => H2O, water + Glutamate + Nicotinamide adenine dinucleotide  (chloroplast)
   Genes: ATTul_0_5G51990
   Note: Imported from aragem model, gpr from Uniprot

MetaCyc:superoxide radicals degradation
1. superoxide:superoxide oxidoreductase, EC 1.15.1.1
   2 H+, proton + 2 Superoxide => O2, oxygen + Hydrogen peroxide  (chloroplast)
   Genes: ATTul_0_2G27470
2. superoxide:superoxide oxidoreductase (reversible), EC 1.15.1.1
   O2, oxygen + Hydrogen peroxide => 2 H+, proton + 2 Superoxide  (chloroplast)
   Genes: ATTul_0_2G27470

MetaCyc:UDP-alpha-D-glucuronate biosynthesis (from UDP-glucose)
1. UDP-glucose:NAD+ 6-oxidoreductase
   H2O, water + UDP-Glucose + 2 Nicotinamide adenine dinucleotide => 2 Nicotinamide adenine dinucleotide - reduced + UDP-glucuronate  (chloroplast)
   Note: Evidence and GPR from Uniprot or BRENDA

Pentose and glucuronate interconversions
1. UDP-glucose:NAD+ 6-oxidoreductase
   H2O, water + UDP-Glucose + 2 Nicotinamide adenine dinucleotide => 2 Nicotinamide adenine dinucleotide - reduced + UDP-glucuronate  (chloroplast)
   Note: Evidence and GPR from Uniprot or BRENDA
2. ATP:D-glucuronate 1-phosphotransferase
   Adenosine 5-triphosphate + H+, proton + D-Glucuronate => Adenosine 5-diphosphate + D-Glucuronate 1-phosphate  (chloroplast)
   Note: Evidence and GPR from Uniprot or BRENDA

MetaCyc:UDP-beta-L-rhamnose biosynthesis
1. UDP-glucose 4,6-hydro-lyase (UDP-4-dehydro-6-deoxy-D-glucose-forming)
   UDP-Glucose + 2 H+, proton => H2O, water + UDP-4-dehydro-6-deoxy-D-glucose  (chloroplast)
   Note: Evidence and GPR from Uniprot or BRENDA

MetaCyc:malate-oxaloacetate shuttle I
1. (S)-malate:NAD+ oxidoreductase, EC 1.1.1.37
   Malate + Nicotinamide adenine dinucleotide => Nicotinamide adenine dinucleotide - reduced + Oxaloacetate + H+, proton  (chloroplast)
   Genes: ATTul_0_3G42780
2. (S)-malate:NAD+ oxidoreductase (reversible), EC 1.1.1.37
   Nicotinamide adenine dinucleotide - reduced + Oxaloacetate + H+, proton => Malate + Nicotinamide adenine dinucleotide  (chloroplast)
   Genes: ATTul_0_3G42780

MetaCyc:allantoin degradation to glyoxylate II
1. ureidoglycine aminohydrolase;
   H2O, water + H+, proton + (S)-Ureidoglycine => (S)-Ureidoglycolate + Ammonia  (chloroplast)
   Note: Evidence and GPR from Uniprot or BRENDA
2. (S)-ureidoglycolate amidohydrolase (decarboxylating)
   H2O, water + 2 H+, proton + (S)-Ureidoglycolate => Glyoxylate + CO2, carbon dioxide + 2 Ammonia  (chloroplast)
   Note: Evidence and GPR from Uniprot or BRENDA

MetaCyc:L-asparagine degradation I
1. L-asparagine amidohydrolase
   H2O, water + L-Asparagine => Aspartate + Ammonia  (chloroplast)
   Note: Evidence and GPR from Uniprot or BRENDA

MetaCyc:glutathione biosynthesis
1. L-glutamate:L-cysteine gamma-ligase (ADP-forming), EC 6.3.2.2
   Adenosine 5-triphosphate + Glutamate + Cysteine => Adenosine 5-diphosphate + Orthophosphate + gamma-L-Glutamyl-L-cysteine  (chloroplast)
   Genes: ATTul_0_4G30510
2. gamma-L-glutamyl-L-cysteine:glycine ligase (ADP-forming)
   Adenosine 5-triphosphate + Glycine + gamma-L-Glutamyl-L-cysteine => Adenosine 5-diphosphate + Orthophosphate + Glutathione + 2 H+, proton  (chloroplast)
   Genes: ATTul_0_5G33480
   Note: Imported from aragem model, gpr from Uniprot

MetaCyc:L-asparagine biosynthesis I
1. L-aspartate:L-glutamine amido-ligase (AMP-forming), EC 6.3.5.4
   H2O, water + Adenosine 5-triphosphate + Aspartate + Glutamine => Adenosine 5-monophosphate + Diphosphate, Pyrophosphate + Glutamate + H+, proton + L-Asparagine  (chloroplast)

MetaCyc:L-serine biosynthesis II
1. L-serine:pyruvate aminotransferase
   Pyruvate + H+, proton + Serine => L-Alanine + Hydroxypyruvate  (chloroplast)
   Note: Evidence and GPR from Uniprot or BRENDA
2. L-serine:pyruvate aminotransferase (reversible)
   L-Alanine + Hydroxypyruvate => Pyruvate + H+, proton + Serine  (chloroplast)
   Note: Evidence and GPR from Uniprot or BRENDA

MetaCyc:L-arginine degradation I (arginase pathway)
1. L-ornithine:2-oxo-acid aminotransferase
   alpha-Ketoglutarate, 2-Oxoglutarate + L-Ornithine + H+, proton => Glutamate + L-glutamic  (chloroplast)
   Note: Evidence and GPR from Uniprot or BRENDA
2. L-ornithine:2-oxo-acid aminotransferase (reversible)
   Glutamate + L-glutamic => alpha-Ketoglutarate, 2-Oxoglutarate + L-Ornithine + H+, proton  (chloroplast)
   Note: Evidence and GPR from Uniprot or BRENDA

MetaCyc:L-ornithine biosynthesis II
1. L-ornithine:2-oxo-acid aminotransferase
   alpha-Ketoglutarate, 2-Oxoglutarate + L-Ornithine + H+, proton => Glutamate + L-glutamic  (chloroplast)
   Note: Evidence and GPR from Uniprot or BRENDA
2. L-ornithine:2-oxo-acid aminotransferase (reversible)
   Glutamate + L-glutamic => alpha-Ketoglutarate, 2-Oxoglutarate + L-Ornithine + H+, proton  (chloroplast)
   Note: Evidence and GPR from Uniprot or BRENDA

MetaCyc:pyruvate fermentation to (S)-lactate
1. (S)-lactate:NAD+ oxidoreductase
   (S)-Lactate + Nicotinamide adenine dinucleotide => Nicotinamide adenine dinucleotide - reduced + Pyruvate + 2 H+, proton  (chloroplast)
   Note: Evidence and GPR from Uniprot or BRENDA
2. (S)-lactate:NAD+ oxidoreductase (reversible)
   Nicotinamide adenine dinucleotide - reduced + Pyruvate + 2 H+, proton => (S)-Lactate + Nicotinamide adenine dinucleotide  (chloroplast)
   Note: Evidence and GPR from Uniprot or BRENDA

MetaCyc:4-aminobutanoate degradation IV
1. succinate-semialdehyde:NAD+ oxidoreductase
   H2O, water + Succinate semialdehyde + Nicotinamide adenine dinucleotide => Nicotinamide adenine dinucleotide - reduced + Succinate + H+, proton  (chloroplast)
   Note: Evidence and GPR from Uniprot or BRENDA

MetaCyc:glycine biosynthesis
1. L-threonine acetaldehyde-lyase (glycine-forming)
   L-Threonine => Glycine + Acetaldehyde  (chloroplast)
   Note: Evidence and GPR from Uniprot or BRENDA
2. L-threonine acetaldehyde-lyase (glycine-forming) (reversible)
   Glycine + Acetaldehyde => L-Threonine  (chloroplast)
   Note: Evidence and GPR from Uniprot or BRENDA

MetaCyc:D-mannose degradation I
1. D-mannose-6-phosphate aldose-ketose-isomerase
   2 H+, proton + D-Mannose 6-phosphate => D-Fructose 6-phosphate  (chloroplast)
   Note: Evidence and GPR from Uniprot or BRENDA

MetaCyc:mannitol biosynthesis
1. D-mannose-6-phosphate aldose-ketose-isomerase
   2 H+, proton + D-Mannose 6-phosphate => D-Fructose 6-phosphate  (chloroplast)
   Note: Evidence and GPR from Uniprot or BRENDA
2. D-mannitol-1-phosphate:NADP+ 6-oxidoreductase
   Nicotinamide adenine dinucleotide phosphate - reduced + 3 H+, proton + D-Mannose 6-phosphate => Nicotinamide adenine dinucleotide phosphate + D-Mannitol 1-phosphate  (chloroplast)
   Note: Evidence and GPR from Uniprot or BRENDA

MetaCyc:mannitol degradation II
1. D-mannose-6-phosphate aldose-ketose-isomerase
   2 H+, proton + D-Mannose 6-phosphate => D-Fructose 6-phosphate  (chloroplast)
   Note: Evidence and GPR from Uniprot or BRENDA

Aminobenzoate degradation
1. phenol,NADPH:oxogen oxidoreductase (2-hydroxylating)
   Nicotinamide adenine dinucleotide phosphate - reduced + O2, oxygen + H+, proton + Phenol => H2O, water + Nicotinamide adenine dinucleotide phosphate + Catechol  (chloroplast)
   Note: Evidence and GPR from Uniprot or BRENDA

MetaCyc:trehalose biosynthesis I
1. UDP-glucose:D-glucose-6-phosphate 1-alpha-D-glucosyltransferase
   UDP-Glucose + D-Glucose 6-phosphate => Uridine diphosphate + H+, proton + alpha,alpha'-Trehalose 6-phosphate  (chloroplast)
   Note: Evidence and GPR from Uniprot or BRENDA

MetaCyc:glycerol-3-phosphate shuttle
1. sn-Glycerol-3-phosphate:NAD+ 2-oxidoreductase, EC 1.1.1.8
   Nicotinamide adenine dinucleotide - reduced + H+, proton + glycerone phosphate => sn-Glycerol 3-phosphate + Nicotinamide adenine dinucleotide  (chloroplast)

MetaCyc:glycerol degradation I
1. ATP:glycerol 3-phosphotransferase
   Adenosine 5-triphosphate + Glycerol => Adenosine 5-diphosphate + H+, proton + sn-Glycerol 3-phosphate  (chloroplast)
   Note: Evidence and GPR from Uniprot or BRENDA
2. ATP:glycerol 3-phosphotransferase (reversible)
   Adenosine 5-diphosphate + H+, proton + sn-Glycerol 3-phosphate => Adenosine 5-triphosphate + Glycerol  (chloroplast)
   Note: Evidence and GPR from Uniprot or BRENDA

MetaCyc:GDP-L-fucose biosynthesis I (from GDP-D-mannose)
1. GDP-alpha-D-mannose 4,6-hydro-lyase (GDP-4-dehydro-alpha-D-rhamnose-forming);
   GDP-mannose => H2O, water + GDP-4-dehydro-6-deoxy-D-mannose  (chloroplast)
   Note: Evidence and GPR from Uniprot or BRENDA

MetaCyc:L-cysteine biosynthesis I
1. O3-acetyl-L-serine:hydrogen-sulfide 2-amino-2-carboxyethyltransferase;, EC 2.5.1.47
   O-Acetyl-L-serine + Hydrosulfide => Acetate + Cysteine  (chloroplast)
   Genes: ATTul_0_2G42500

MetaCyc:glutathione degradation
1. L-cysteinylglycine dipeptidase
   H2O, water + Cys-Gly => Glycine + Cysteine  (chloroplast)
   Genes: ATTul_0_4G38430
   Note: Imported from aragem model, gpr from Uniprot
2. L-cysteinylglycine dipeptidase
   H2O, water + Cys-Gly => Glycine + Cysteine  (chloroplast)
   Genes: ATTul_0_4G38440
   Note: Imported from aragem model, gpr from Uniprot

MetaCyc:pyrimidine nucleobases salvage I
1. UMP:diphosphate phospho-alpha-D-ribosyltransferase
   Diphosphate, Pyrophosphate + Uridine 5-phosphate => 5-Phosphoribosyl 1-pyrophosphate + Uracil  (chloroplast)
   Genes: ATTul_0_3G48910
2. UMP:diphosphate phospho-alpha-D-ribosyltransferase (reversible)
   5-Phosphoribosyl 1-pyrophosphate + Uracil => Diphosphate, Pyrophosphate + Uridine 5-phosphate  (chloroplast)
   Genes: ATTul_0_3G48910

MetaCyc:pyrimidine salvage pathway
1. UMP:diphosphate phospho-alpha-D-ribosyltransferase
   Diphosphate, Pyrophosphate + Uridine 5-phosphate => 5-Phosphoribosyl 1-pyrophosphate + Uracil  (chloroplast)
   Genes: ATTul_0_3G48910
2. UMP:diphosphate phospho-alpha-D-ribosyltransferase (reversible)
   5-Phosphoribosyl 1-pyrophosphate + Uracil => Diphosphate, Pyrophosphate + Uridine 5-phosphate  (chloroplast)
   Genes: ATTul_0_3G48910

MetaCyc:adenosine deoxyribonucleotides de novo biosynthesis I
1. ATP:dADP phosphotransferase, EC 2.7.4.6
   Adenosine 5-triphosphate + dADP => Adenosine 5-diphosphate + dATP  (chloroplast)
   Genes: ATTul_0_5G61530

MetaCyc:phytate degradation I
1. 1D-myo-inositol 1-phosphate phosphohydrolase
   H2O, water + Inositol 1-phosphate => Orthophosphate + 2 H+, proton + myo-Inositol  (chloroplast)
   Genes: ATTul_0_1G37990
   Note: Imported from aragem model, gpr from Uniprot

MetaCyc:D-myo-inositol (1,4,5)-trisphosphate degradation
1. 1D-myo-inositol 4-phosphate phosphohydrolase
   H2O, water + myo-Inositol 4-phosphate => Orthophosphate + 2 H+, proton + myo-Inositol  (chloroplast)
   Genes: ATTul_0_1G37990
   Note: Imported from aragem model, gpr from Uniprot

MetaCyc:myo-inositol biosynthesis
1. 1D-myo-inositol 3-phosphate phosphohydrolase
   H2O, water + 1D-myo-Inositol 3-phosphate => Orthophosphate + 2 H+, proton + myo-Inositol  (chloroplast)
   Genes: ATTul_0_1G37990
   Note: Imported from aragem model, gpr from Uniprot

MetaCyc:photosynthesis light reactions I (plastocyanin)
1. Ferredoxin:NADP+ oxidoreductase, EC 1.18.1.2
   Nicotinamide adenine dinucleotide phosphate + H+, proton + 2 Reduced ferredoxin => Nicotinamide adenine dinucleotide phosphate - reduced + 2 Oxidized ferredoxin  (chloroplast)
   Genes: ATTul_0_1G28600 and ATTul_0_5G64470
2. Ferredoxin:NADP+ oxidoreductase (reversible), EC 1.18.1.2
   Nicotinamide adenine dinucleotide phosphate - reduced + 2 Oxidized ferredoxin => Nicotinamide adenine dinucleotide phosphate + H+, proton + 2 Reduced ferredoxin  (chloroplast)
   Genes: ATTul_0_1G28600 and ATTul_0_5G64470

MetaCyc:guanine and guanosine salvage III
1. ATP:guanosine 5'-phosphotransferase
   Adenosine 5-triphosphate + H+, proton + Guanosine => Adenosine 5-diphosphate + GMP  (chloroplast)
   Note: Evidence and GPR from Uniprot or BRENDA

MetaCyc:homocysteine and cysteine interconversion
1. L-serine hydro-lyase (adding homocysteine; L-cystathionine-forming)
   Homocysteine + Serine => H2O, water + Cystathionine  (chloroplast)
   Genes: ATTul_0_2G42500
   Note: Evidence and GPR from Uniprot or BRENDA
2. L-serine hydro-lyase (adding homocysteine; L-cystathionine-forming) (reversible)
   H2O, water + Cystathionine => Homocysteine + Serine  (chloroplast)
   Genes: ATTul_0_2G42500
   Note: Evidence and GPR from Uniprot or BRENDA

MetaCyc:ketogenesis
1. (S)-3-hydroxy-3-methylglutaryl-CoA acetoacetate-lyase (acetyl-CoA-forming)
   (S)-3-Hydroxy-3-methylglutaryl-CoA => [FA0705] CoA 2:0 [Acetyl coenzyme A] + 4 H+, proton + Acetoacetate  (chloroplast)
   Note: Evidence and GPR from Uniprot or BRENDA
2. acetyl-CoA:acetoacetyl-CoA C-acetyltransferase (thioester-hydrolysing, carboxymethyl-forming)
   H2O, water + [FA0705] CoA 2:0 [Acetyl coenzyme A] + Acetoacetyl-CoA => (S)-3-Hydroxy-3-methylglutaryl-CoA + Coenzyme A  (chloroplast)
   Note: Evidence and GPR from Uniprot or BRENDA